SRR9275548.asm1 (Gibbons-Lab/2021_microbiome_course_data): Inorganic Ion Transport and Metabolism
Organism: an organism or community that the file does not name
59 reactions and 73 genes.
The model file names no subsystems; reactions are grouped by the subsystem or pathway that their identifiers have in BiGG, VMH, KEGG or MetaCyc, so a group may be only a fragment of its pathway.

1. Calcium (Ca+2) transport out via proton antiport (periplasm)
   Calcium [cytosol] + H+ [periplasm] => Calcium [periplasm] + H+ [cytosol]
   Genes: k141_1660_2

2. Calcium / sodium antiporter (1:1)
   Calcium [cytosol] + Sodium [periplasm] <=> Calcium [periplasm] + Sodium [cytosol]
   Genes: k141_203_2 or k141_789_50

3. Chloride transport out via proton antiport (2:1) (periplasm)
   2 Chloride [cytosol] + H+ [periplasm] => 2 Chloride [periplasm] + H+ [cytosol]
   Genes: k141_1131_159 or k141_411_3 or k141_903_21

4. Copper (Cu+2) ABC transporter (periplasm), EC 3.6.3.4
   ATP [cytosol] + Copper [cytosol] + H2O [cytosol] => ADP [cytosol] + Copper [periplasm] + H+ [cytosol] + Phosphate [cytosol]
   Genes: k141_147_20 or k141_289_69 or k141_854_1

5. 23dhbsz3  Fe III import
   2-3-dihydroxybenzoylserine trimer-Fe-III [extracellular space] + H+ [periplasm] => 2-3-dihydroxybenzoylserine trimer-Fe-III [periplasm] + H+ [cytosol]
   Genes: k141_1480_8

6. 23dhbsz3 Fe III transport via ABC system periplasm
   ATP [cytosol] + 2-3-dihydroxybenzoylserine trimer-Fe-III [periplasm] + H2O [cytosol] => ADP [cytosol] + 2-3-dihydroxybenzoylserine trimer-Fe-III [cytosol] + H+ [cytosol] + Phosphate [cytosol]
   Genes: k141_1034_2 and k141_1712_3 and k141_193_6 and k141_717_2

7. Fe3dhbzs3 Fe III reduction and offloading
   2 2-3-dihydroxybenzoylserine trimer-Fe-III + Reduced riboflavin => 2 2-3-dihydroxybenzoylserine trimer + 2 Fe2+ + 4 H+ + Riboflavin C17H20N4O6  (cytosol)

8. 23DHBS polymer hydrolase
   2-3-dihydroxybenzoylserine trimer + H2O => 2-3-dihydroxybenzoylserine dimer + 2,3-dihydroxybenzoylserine + H+  (cytosol)

9. 23DHBS polymer hydrolase
   2-3-dihydroxybenzoylserine dimer + H2O => 2 2,3-dihydroxybenzoylserine + H+  (cytosol)

10. Iron (Fe+2) transport out via proton antiport (periplasm)
   Fe2+ [cytosol] + H+ [periplasm] => Fe2+ [periplasm] + H+ [cytosol]
   Genes: k141_1350_200

11. Iron (II) transport via ABC system (periplasm)
   ATP [cytosol] + Fe2+ [periplasm] + H2O [cytosol] => ADP [cytosol] + Fe2+ [cytosol] + H+ [cytosol] + Phosphate [cytosol]
   Genes: k141_1585_69

12. Iron (II) transport in via proton symport (periplasm)
   Fe2+ [periplasm] + H+ [periplasm] => Fe2+ [cytosol] + H+ [cytosol]
   Genes: k141_529_16

13. Iron transport from ferric-dicitrate via ABC system (periplasm)
   ATP [cytosol] + Fe(III)dicitrate [periplasm] + H2O [cytosol] => ADP [cytosol] + 2 Citrate [cytosol] + Iron (Fe3+) [cytosol] + H+ [cytosol] + Phosphate [cytosol]
   Genes: k141_1712_3 or (k141_24_1 and k141_265_6) or (k141_24_2 and k141_265_6) or (k141_24_2 and k141_886_2) or (k141_1034_2 and k141_1121_2 and k141_2_42)

14. Iron (III) transport via ABC system (periplasm to cytoplasm), EC 3.6.3.30
   ATP [cytosol] + Iron (Fe3+) [periplasm] + H2O [cytosol] => ADP [cytosol] + Iron (Fe3+) [cytosol] + H+ [cytosol] + Phosphate [cytosol]
   Genes: k141_1047_2 or k141_1257_1 or (k141_1047_2 and k141_1585_17)

15. Fe-enterobactin transport via ABC system (periplasm), EC 3.6.3.34
   ATP [cytosol] + Fe-enterobactin [periplasm] + H2O [cytosol] => ADP [cytosol] + Fe-enterobactin [cytosol] + H+ [cytosol] + Phosphate [cytosol]
   Genes: (k141_1034_2 and k141_1712_3 and k141_193_6) or (k141_1034_2 and k141_1712_3 and k141_717_2) or (k141_1034_2 and k141_1712_3 and k141_193_6 and k141_717_2)

16. Fe-enterobactin reduction (Fe(III)-unloading)
   2 Fe-enterobactin + Reduced riboflavin => 2 Enterochelin + 2 Fe2+ + 2 H+ + Riboflavin C17H20N4O6  (cytosol)

17. Enterochelin transport (secretion periplasm)
   Enterochelin [periplasm] + H+ [periplasm] => Enterochelin [extracellular space] + H+ [cytosol]

18. Mercury (Hg+2) ABC transporter (periplasm)
   ATP [cytosol] + H2O [cytosol] + Mercury charged 2 [cytosol] => ADP [cytosol] + H+ [cytosol] + Mercury charged 2 [periplasm] + Phosphate [cytosol]
   Genes: k141_147_20 or k141_854_1

19. Mercury (Hg+2) transport out via proton antiport (periplasm)
   H+ [periplasm] + Mercury charged 2 [cytosol] => H+ [cytosol] + Mercury charged 2 [periplasm]
   Genes: k141_1350_200

20. Magnesium (+2) transport in via diffusion
   Magnesium [periplasm] => Magnesium [cytosol]
   Genes: k141_1726_27 or k141_449_240

21. Magnesium (Mg+2) ABC transporter (ubtake, periplasm), EC 3.6.3.2
   ATP [cytosol] + H2O [cytosol] + Magnesium [periplasm] => ADP [cytosol] + H+ [cytosol] + Magnesium [cytosol] + Phosphate [cytosol]
   Genes: k141_789_120 or (k141_195_23 and k141_449_240)

22. Molybdate transport via ABC system (periplasm), EC 3.6.3.29
   ATP [cytosol] + H2O [cytosol] + Molybdate [periplasm] => ADP [cytosol] + H+ [cytosol] + Molybdate [cytosol] + Phosphate [cytosol]
   Genes: k141_1176_2 or k141_1585_17 or (k141_1176_2 and k141_1585_17) or (k141_1481_1 and k141_1505_15)

23. Sodium proton antiporter (H:NA is 2) (periplasm)
   2 H+ [periplasm] + Sodium [cytosol] => 2 H+ [cytosol] + Sodium [periplasm]
   Genes: k141_1477_58

24. Sodium transport out via proton antiport (cytoplasm to periplasm)
   H+ [periplasm] + Sodium [cytosol] => H+ [cytosol] + Sodium [periplasm]
   Genes: k141_1523_3 or k141_372_2 or k141_928_89

25. Ammonia reversible transport (periplasm)
   Ammonium [periplasm] <=> Ammonium [cytosol]
   Genes: k141_1477_165 or k141_35_2 (can also be spontaneous)

26. O2 transport via diffusion (periplasm)
   O2 [periplasm] <=> O2 [cytosol]
   Genes: none (spontaneous)

27. Phosphate reversible transport via symport (periplasm)
   H+ [periplasm] + Phosphate [periplasm] => H+ [cytosol] + Phosphate [cytosol]
   Genes: k141_1726_22

28. Phosphate export via facillated diffusion (periplasm)
   Phosphate [cytosol] => Phosphate [periplasm]
   Genes: k141_513_8

29. Phosphate transport via ABC system (uptake, periplasm), EC 3.6.3.27
   ATP [cytosol] + H2O [cytosol] + Phosphate [periplasm] => ADP [cytosol] + H+ [cytosol] + 2 Phosphate [cytosol]
   Genes: (k141_1477_101 and k141_1477_102 and k141_1477_103) or (k141_1332_1 and k141_1477_101 and k141_1477_102 and k141_1477_103)

30. Salmochelin S4 Fe III transport via ABC system periplasm
   ATP [cytosol] + H2O [cytosol] + Salmochelin-S4-Fe-III [periplasm] => ADP [cytosol] + H+ [cytosol] + Phosphate [cytosol] + Salmochelin-S4-Fe-III [cytosol]
   Genes: (k141_1034_2 and k141_1712_3 and k141_717_2) or (k141_1034_2 and k141_1712_3 and k141_193_6 and k141_717_2)

31. Salmochelin S4 Fe III reduction Fe III unloading
   Reduced FMN + 2 Salmochelin-S4-Fe-III => 2 Fe2+ + FMN C17H19N4O9P + 4 H+ + 2 Salmochelin-S4  (cytosol)

32. Salmochelin S4 transport secretion periplasm
   H+ [periplasm] + Salmochelin-S4 [periplasm] => H+ [cytosol] + Salmochelin-S4 [extracellular space]

33. Selenite transport via diffusion, cytosol
   Selenite [extracellular space] <=> Selenite [cytosol]

34. Selenatenate transport via ABC system (periplasm)
   ATP [cytosol] + H2O [cytosol] + Selenate [periplasm] => ADP [cytosol] + H+ [cytosol] + Phosphate [cytosol] + Selenate [cytosol]
   Genes: k141_451_2 or k141_723_1 or (k141_1176_2 and k141_1585_17) or (k141_1176_2 and k141_912_10)

35. Selenate transport via proton symport (periplasm)
   2 H+ [periplasm] + Selenate [periplasm] => 2 H+ [cytosol] + Selenate [cytosol]
   Genes: k141_1176_2 and k141_1585_17

36. Selenite ABC transporter (periplasm)
   ATP [cytosol] + H2O [cytosol] + Selenite [periplasm] => ADP [cytosol] + H+ [cytosol] + Phosphate [cytosol] + Selenite [cytosol]
   Genes: k141_1176_2 and k141_1585_17

37. Selenite transport via proton symport (periplasm)
   H+ [periplasm] + Selenite [periplasm] => H+ [cytosol] + Selenite [cytosol]
   Genes: k141_1176_2 and k141_1585_17

38. Sulfate transport in via proton symport (periplasm to cytoplasm)
   H+ [periplasm] + Sulfate [periplasm] => H+ [cytosol] + Sulfate [cytosol]
   Genes: k141_1478_2

39. Sulfate transport via ABC system (periplasm), EC 3.6.3.25
   ATP [cytosol] + H2O [cytosol] + Sulfate [periplasm] => ADP [cytosol] + H+ [cytosol] + Phosphate [cytosol] + Sulfate [cytosol]
   Genes: k141_1176_2 or k141_1585_17 or (k141_1176_2 and k141_1585_17) or (k141_1176_2 and k141_282_2) or (k141_1176_2 and k141_912_10) or (k141_1481_1 and k141_1505_15)

40. Thiosulfate transport via ABC system (periplasm), EC 3.6.3.25
   ATP [cytosol] + H2O [cytosol] + Thiosulfate [periplasm] => ADP [cytosol] + H+ [cytosol] + Phosphate [cytosol] + Thiosulfate [cytosol]
   Genes: k141_1585_17 or (k141_1176_2 and k141_1585_17) or (k141_1176_2 and k141_912_10) or (k141_1481_1 and k141_1505_15)

41. Cadmium (Cd+2) ABC transporter (periplasm), EC 3.6.3.3, 3.6.3.46
   ATP [cytosol] + Cadmium [cytosol] + H2O [cytosol] => ADP [cytosol] + Cadmium [periplasm] + H+ [cytosol] + Phosphate [cytosol]
   Genes: k141_147_20 or k141_854_1

42. Cadmium (+2) transport in via permease (no H+)
   Cadmium [periplasm] => Cadmium [cytosol]

43. Cadmium (Cd+2) transport out via proton antiport (periplasm)
   Cadmium [cytosol] + H+ [periplasm] => Cadmium [periplasm] + H+ [cytosol]
   Genes: k141_1350_200

44. Cobalt (Co+2) ABC transporter (periplasm)
   ATP [cytosol] + Co2+ [cytosol] + H2O [cytosol] => ADP [cytosol] + Co2+ [periplasm] + H+ [cytosol] + Phosphate [cytosol]
   Genes: k141_147_20 or k141_854_1 or (k141_134_3 and k141_1350_271)

45. Cobalt transport in via permease (no H+)
   Co2+ [periplasm] => Co2+ [cytosol]
   Genes: k141_1726_27

46. Cobalt (Co+2) transport out via proton antiport (periplasm)
   Co2+ [cytosol] + H+ [periplasm] => Co2+ [periplasm] + H+ [cytosol]
   Genes: k141_1350_200

47. Cobalt II transport via ABC system periplasm I
   ATP [cytosol] + Co2+ [periplasm] + H2O [cytosol] => ADP [cytosol] + Co2+ [cytosol] + H+ [cytosol] + Phosphate [cytosol]
   Genes: k141_134_3 or (k141_134_3 and k141_1350_271)

48. Potassium ABC transporter (periplasm), EC 3.6.3.10, 3.6.3.12
   ATP [cytosol] + H2O [cytosol] + Potassium [periplasm] => ADP [cytosol] + H+ [cytosol] + Potassium [cytosol] + Phosphate [cytosol]
   Genes: (k141_195_38 and k141_195_39) or (k141_195_37 and k141_195_38 and k141_195_39) or (k141_195_25 and k141_195_37 and k141_195_38 and k141_195_39)

49. Potassium transport out via proton antiport (periplasm)
   H+ [periplasm] + Potassium [cytosol] => H+ [cytosol] + Potassium [periplasm]
   Genes: k141_449_78 or k141_529_17 or k141_849_58

50. Potassium transport in via proton symport (periplasm)
   H+ [periplasm] + Potassium [periplasm] => H+ [cytosol] + Potassium [cytosol]
   Genes: k141_1300_2 or k141_296_3 or k141_849_10 or k141_84_45 or (k141_1131_170 and k141_849_10) or (k141_1300_2 and k141_849_10)

51. Manganese (Mn+2) transport out via proton antiport (periplasm)
   H+ [periplasm] + Manganese [cytosol] => H+ [cytosol] + Manganese [periplasm]
   Genes: k141_1350_200

52. Manganese Mn2 transport via ABC system periplasm, EC 3.6.3.35
   ATP [cytosol] + H2O [cytosol] + Manganese [periplasm] => ADP [cytosol] + H+ [cytosol] + Manganese [cytosol] + Phosphate [cytosol]
   Genes: k141_1350_216 or k141_193_7 or (k141_1393_3 and k141_1393_4 and k141_1393_5)

53. Nickle (Ni+2) ABC transporter (periplasm), EC 3.6.3.24
   ATP [cytosol] + H2O [cytosol] + Nickel [cytosol] => ADP [cytosol] + H+ [cytosol] + Nickel [periplasm] + Phosphate [cytosol]
   Genes: k141_147_20 or k141_854_1

54. Nickel (+2) transport in via permease (no H+)
   Nickel [periplasm] => Nickel [cytosol]
   Genes: k141_1726_27

55. Nickle (Ni+2) transport out via proton antiport (periplasm)
   H+ [periplasm] + Nickel [cytosol] => H+ [cytosol] + Nickel [periplasm]
   Genes: k141_1350_200

56. Nickel transport via ABC system (uptake, periplasm), EC 3.6.3.24
   ATP [cytosol] + H2O [cytosol] + Nickel [periplasm] => ADP [cytosol] + H+ [cytosol] + Nickel [cytosol] + Phosphate [cytosol]
   Genes: k141_134_3 or k141_462_54 or k141_656_1 or (k141_134_3 and k141_1350_271)

57. Zinc (Zn+2) ABC transporter, efflux (periplasm), EC 3.6.3.5
   ATP [cytosol] + H2O [cytosol] + Zinc [cytosol] => ADP [cytosol] + H+ [cytosol] + Phosphate [cytosol] + Zinc [periplasm]
   Genes: k141_1446_8 or k141_147_20 or k141_854_1

58. Zinc (Zn+2) transport via ABC system (periplasm), EC 3.6.3.5
   ATP [cytosol] + H2O [cytosol] + Zinc [periplasm] => ADP [cytosol] + H+ [cytosol] + Phosphate [cytosol] + Zinc [cytosol]
   Genes: k141_449_209 or (k141_1350_216 and k141_1393_5) or (k141_1350_216 and k141_449_209) or (k141_1393_4 and k141_1393_5) or (k141_1393_4 and k141_449_209) or (k141_1350_216 and k141_1393_3 and k141_449_209) or (k141_1393_3 and k141_1393_4 and k141_1393_5)

59. Zinc (Zn+2) transport out via proton antiport (periplasm)
   H+ [periplasm] + Zinc [cytosol] => H+ [cytosol] + Zinc [periplasm]
   Genes: k141_1350_200

Genes: k141_1660_2, k141_203_2, k141_789_50, k141_147_20, k141_854_1, k141_1350_200, k141_1131_159, k141_411_3, k141_903_21, k141_134_3, k141_1350_271, k141_1726_27, k141_289_69, k141_1034_2, k141_1712_3, k141_193_6, k141_717_2, k141_1480_8, k141_1585_69, k141_529_16, k141_24_1, k141_265_6, k141_24_2, k141_886_2, k141_1121_2, k141_2_42, k141_1047_2, k141_1257_1, k141_1585_17, k141_195_38, k141_195_39, k141_195_37, k141_195_25, k141_1300_2, k141_296_3, k141_849_10, k141_84_45, k141_1131_170, k141_449_78, k141_529_17, k141_849_58, k141_449_240, k141_789_120, k141_195_23, k141_1350_216, k141_193_7, k141_1393_3, k141_1393_4, k141_1393_5, k141_1176_2, k141_1481_1, k141_1505_15, k141_1477_58, k141_1523_3, k141_372_2, k141_928_89, k141_1477_165, k141_35_2, k141_462_54, k141_656_1, k141_1726_22, k141_513_8, k141_1477_101, k141_1477_102, k141_1477_103, k141_1332_1, k141_451_2, k141_723_1, k141_912_10, k141_1478_2, k141_282_2, k141_1446_8, k141_449_209